Path2Models BMID000000141988: Glyoxylate and dicarboxylate metabolism
Organism: Variovorax paradoxus (strain EPS)
44 reactions and 115 genes.
The model assigns no subsystems; reactions are grouped by the KEGG pathway of their KEGG reaction, so a group may be only a fragment of its pathway. Arrows are two-way because the pipeline did not curate directions.

- H2O + cis-aconitate(3-) <=> isocitrate(3-) in the intracellular. isocitrate hydro-lyase (cis-aconitate-forming) (EC 4.2.1.3), encoded by Varpa_1580 or Varpa_1593 or Varpa_3645. KEGG R01900.
- isocitrate(3-) <=> succinate(2-) + glyoxylate in the intracellular. isocitrate glyoxylate-lyase (succinate-forming) (EC 4.1.3.1), encoded by Varpa_3949. KEGG R00479.
- L-serine + glyoxylate <=> glycine + 3-hydroxypyruvate in the intracellular. L-Serine:glyoxylate aminotransferase (EC 2.6.1.45), encoded by Varpa_3160 or Varpa_3514 or MetaCyc_GHGJ_3187_MONOMER. KEGG R00588.
- (6R)-5,10-methylenetetrahydrofolate + H2O + glycine <=> L-serine + (6S)-5,6,7,8-tetrahydrofolate in the intracellular. 5,10-Methylenetetrahydrofolate:glycine hydroxymethyltransferase (EC 2.1.2.1), encoded by Varpa_3514 or Varpa_2332 or MetaCyc_GHGJ_3550_MONOMER. KEGG R00945.
- H2O + 10-formyltetrahydrofolate(2-) <=> H(+) + formate + (6S)-5,6,7,8-tetrahydrofolate in the intracellular. 10-Formyltetrahydrofolate amidohydrolase (EC 3.5.1.10), encoded by Varpa_5450 or MetaCyc_GHGJ_5513_MONOMER. KEGG R00944.
- formate + L-glutamate <=> N-formyl-L-glutamate(2-) + H2O in the intracellular. N-Formyl-L-glutamate amidohydrolase (EC 3.5.1.68), encoded by Varpa_0192 or MetaCyc_GHGJ_198_MONOMER. KEGG R00525.
- H(+) + L-kynurenine zwitterion + formate <=> N-formyl-L-kynurenine zwitterion + H2O in the intracellular. N-Formyl-L-kynurenine amidohydrolase (EC 3.5.1.9), encoded by Varpa_1604. KEGG R01959.
- formamide + H2O <=> NH4(+) + formate in the intracellular. Formamide amidohydrolase (EC 3.5.1.49), encoded by Varpa_0279 or Varpa_3561 or MetaCyc_GHGJ_3597_MONOMER. KEGG R00524.
- formate + NAD(+) <=> NADH(2-) + CO(2) in the intracellular. Formate:NAD+ oxidoreductase (EC 1.2.1.2), encoded by Varpa_3611 or Varpa_3618 or Varpa_3619 or Varpa_3621 or Varpa_5181 or Varpa_5183 or Varpa_5184 or Varpa_5185 or MetaCyc_GHGJ_3646_MONOMER or MetaCyc_GHGJ_3647_MONOMER or MetaCyc_GHGJ_3657_MONOMER or MetaCyc_GHGJ_4785_MONOMER or MetaCyc_GHGJ_5239_MONOMER. KEGG R00519.
- H(+) + oxalyl-CoA(5-) <=> CO(2) + formyl-CoA(4-) in the intracellular. oxalyl-CoA carboxy-lyase (formyl-CoA-forming) (EC 4.1.1.8), encoded by Varpa_5201. KEGG R01908.
- H(+) + 2 glyoxylate <=> CO(2) + 2-hydroxy-3-oxopropanoate in the intracellular. glyoxylate carboxy-lyase (dimerizing; tartronate-semialdehyde-forming) (EC 4.1.1.47), encoded by Varpa_4571 or MetaCyc_GHGJ_4621_MONOMER. KEGG R00013.
- 3-hydroxypyruvate <=> 2-hydroxy-3-oxopropanoate in the intracellular. hydroxypyruvate aldose-ketose-isomerase (EC 5.3.1.22), encoded by Varpa_4572 or Varpa_5861 or MetaCyc_GHGJ_4622_MONOMER or MetaCyc_GHGJ_5926_MONOMER. KEGG R01394.
- H(+) + NADH(2-) + 2-hydroxy-3-oxopropanoate <=> D-glycerate + NAD(+) in the intracellular. (R)-Glycerate:NAD+ oxidoreductase (EC 1.1.1.-, 1.1.1.60), encoded by Varpa_2280 or Varpa_4573. KEGG R01745.
- H(+) + NADH(2-) + 3-hydroxypyruvate <=> D-glycerate + NAD(+) in the intracellular. D-Glycerate:NAD+ 2-oxidoreductase (EC 1.1.1.26, 1.1.1.29, 1.1.1.79, 1.1.1.81), encoded by Varpa_0606 or Varpa_4534 or Varpa_5352. KEGG R01388.
- H(+) + 3-hydroxypyruvate + NADPH <=> D-glycerate + NADP(+) in the intracellular. D-Glycerate:NADP+ 2-oxidoreductase (EC 1.1.1.79, 1.1.1.81, 1.1.1.92), encoded by Varpa_0606 or Varpa_4534 or Varpa_5352 or MetaCyc_GHGJ_4584_MONOMER. KEGG R01392.
- H(+) + 2-hydroxy-3-oxopropanoate + NADPH <=> D-glycerate + NADP(+) in the intracellular. (R)-Glycerate:NADP+ oxidoreductase (EC 1.1.1.60), encoded by Varpa_2280 or Varpa_4573 or MetaCyc_GHGJ_2300_MONOMER or MetaCyc_GHGJ_4377_MONOMER or MetaCyc_GHGJ_4623_MONOMER or MetaCyc_GHGJ_5539_MONOMER. KEGG R01747.
- H(+) + 3-phospho-D-glycerate + ADP <=> D-glycerate + ATP in the intracellular. ATP:(R)-glycerate 3-phosphotransferase (EC 2.7.1.31), encoded by MetaCyc_GHGJ_4584_MONOMER. KEGG R01514.
- H(+) + NADPH + glyoxylate <=> glycolate + NADP(+) in the intracellular. glycolate:NADP+ oxidoreductase (EC 1.1.1.26, 1.1.1.79), encoded by Varpa_0606 or Varpa_5352 or Varpa_0226 or Varpa_0227 or Varpa_0228. KEGG R00465.
- hydrogen peroxide + glyoxylate <=> glycolate + dioxygen in the intracellular. Glycolate:oxygen 2-oxidoreductase (EC 1.1.3.-, 1.1.3.15), encoded by Varpa_0226 or Varpa_0227 or Varpa_0228 or Varpa_0606 or Varpa_5352. KEGG R00475.
- H2O + 2-phosphonatoglycolate(3-) <=> glycolate + phosphate in the intracellular. 2-Phosphoglycolate phosphohydrolase (EC 3.1.3.18), encoded by Varpa_0626 or Varpa_1521 or Varpa_1785 or MetaCyc_GHGJ_632_MONOMER or MetaCyc_GHGJ_1802_MONOMER. KEGG R01334.
- H(+) + NADH(2-) + glyoxylate <=> glycolate + NAD(+) in the intracellular. Glycolate:NAD+ oxidoreductase (EC 1.1.1.26, 1.1.1.29, 1.1.1.79), encoded by Varpa_0226 or Varpa_0227 or Varpa_0228 or Varpa_0606 or Varpa_5352. KEGG R00717.
- AH2 + glyoxylate <=> glycolate + an oxidized electron acceptor in the intracellular. glycolate:acceptor 2-oxidoreductase (EC 1.1.99.14), encoded by Varpa_0226 or Varpa_0227 or Varpa_0228 or Varpa_0606 or Varpa_5352 or MetaCyc_GHGJ_234_MONOMER. KEGG R00476.
- H(+) + NADH(2-) + oxaloacetate <=> NAD(+) + (S)-malate in the intracellular. (S)-malate:NAD+ oxidoreductase (EC 1.1.1.299, 1.1.1.37, 1.1.1.38), encoded by Varpa_1576. KEGG R00342.
- H2O + acetyl-CoA(4-) + glyoxylate <=> H(+) + CoA + (S)-malate in the intracellular. acetyl-CoA:glyoxylate C-acetyltransferase (thioester-hydrolysing, carboxymethyl-forming) (EC 2.3.3.9, 4.1.3.2), encoded by Varpa_0471 or MetaCyc_GHGJ_477_MONOMER. KEGG R00472.
- CoA + ATP + (S)-malate <=> (S)-malyl-CoA + ADP + phosphate in the intracellular. (S)-Malate:CoA ligase (ADP-forming) (EC 6.2.1.9), encoded by MetaCyc_GHGJ_5980_MONOMER. KEGG R01256.
- acetyl-CoA(4-) + glyoxylate <=> (S)-malyl-CoA in the intracellular. (3S)-3-carboxy-3-hydroxypropanoyl-CoA glyoxylate-lyase (acetyl-CoA-forming) (EC 4.1.3.24), no gene assigned. KEGG R00473.
- H(+) + NADH(2-) + 2-hydroxy-3-oxosuccinate(2-) <=> (2R,3S)-tartrate + NAD(+) in the intracellular. meso-tartrate:NAD+ oxidoreductase (EC 1.1.1.93, 1.3.1.7), encoded by Varpa_0614 or Varpa_1963 or Varpa_4346 or Varpa_5965. KEGG R02544, R02545.
- H(+) + NADH(2-) + 2-hydroxy-3-oxosuccinate(2-) <=> NAD(+) + L-tartrate in the intracellular. R06180 (EC 1.1.1.93), encoded by Varpa_0614 or Varpa_1963 or Varpa_4346 or Varpa_5965. KEGG R06180.
- glycine + (6S)-5,6,7,8-tetrahydrofolate + NAD(+) <=> NADH(2-) + CO(2) + NH4(+) + (6R)-5,10-methylenetetrahydrofolate in the intracellular. glycine synthase (EC 1.4.4.2, 1.8.1.4, 2.1.2.10), encoded by Varpa_2331 or Varpa_2332 or MetaCyc_GHGJ_2350_MONOMER. KEGG R01221.
- H(+) + CO(2) + ferrocytochrome b1 <=> formate + ferricytochrome b1 in the intracellular. Formate:ferricytochrome-b1 oxidoreductase (EC 1.2.2.1), encoded by MetaCyc_GHGJ_3646_MONOMER or MetaCyc_GHGJ_3647_MONOMER or MetaCyc_GHGJ_3657_MONOMER or MetaCyc_GHGJ_5239_MONOMER. KEGG R03146.
- H(+) + L-glutamine zwitterion + ADP + phosphate <=> NH4(+) + ATP + L-glutamate in the intracellular. L-Glutamate:ammonia ligase (ADP-forming) (EC 6.3.1.2), encoded by Varpa_0164 or Varpa_1796 or Varpa_0145 or Varpa_5398 or MetaCyc_GHGJ_165_MONOMER or MetaCyc_GHGJ_1814_MONOMER. KEGG R00253.
- 2-oxoglutarate + glycine <=> glyoxylate + L-glutamate in the intracellular. Glycine:2-oxoglutarate aminotransferase (EC 2.6.1.4, 2.6.1.44), encoded by Varpa_3160. KEGG R00372.
- 2 H(+) + 2 reduced ferredoxin + 2-oxoglutarate + L-glutamine zwitterion <=> 2 oxidized ferredoxin + 2 L-glutamate in the intracellular. L-glutamate:ferredoxin oxidoreductase (transaminating) (EC 1.4.7.1), encoded by Varpa_1238 or MetaCyc_GHGJ_515_MONOMER or MetaCyc_GHGJ_1250_MONOMER. KEGG R00021.
- pyruvate + glyoxylate <=> 4-hydroxy-2-oxoglutarate(2-) in the intracellular. 4-hydroxy-2-oxoglutarate glyoxylate-lyase (pyruvate-forming) (EC 4.1.1.3, 4.1.2.14, 4.1.3.16), encoded by Varpa_4282. KEGG R00470.
- H(+) + NADPH + oxalyl-CoA(5-) <=> CoA + NADP(+) + glyoxylate in the intracellular. Glyoxylate:NADP+ oxidoreductase (CoA-oxalylating) (EC 1.2.1.17), no gene assigned. KEGG R00468.
- H(+) + acetoacetyl-CoA(4-) + NADPH <=> (R)-3-hydroxybutanoyl-CoA(4-) + NADP(+) in the intracellular. (R)-3-Hydroxybutanoyl-CoA:NADP+ oxidoreductase (EC 1.1.1.36), encoded by Varpa_0734 or Varpa_3856. KEGG R01977.
- H2O + crotonoyl-CoA(4-) <=> (R)-3-hydroxybutanoyl-CoA(4-) in the intracellular. (3R)-3-Hydroxybutanoyl-CoA hydro-lyase (EC 1.1.1.36, 4.2.1.55), no gene assigned. KEGG R03027.
- 2 H(+) + 3-phospho-D-glycerate + 2-phosphonatoglycolate(3-) <=> D-ribulose 1,5-bisphosphate(4-) + dioxygen in the intracellular. D-Ribulose 1,5-bisphosphate oxygenase (EC 4.1.1.-, 4.1.1.39), encoded by Varpa_3601 or Varpa_3886 or Varpa_1695 or Varpa_2588 or Varpa_4901 or Varpa_5610. KEGG R03140.
- 2 H2O + dioxygen <=> 2 hydrogen peroxide in the intracellular. hydrogen-peroxide:hydrogen-peroxide oxidoreductase (EC 1.11.1.21, 1.11.1.6), encoded by Varpa_0535 or Varpa_3022 or MetaCyc_GHGJ_4684_MONOMER or MetaCyc_GHGJ_541_MONOMER or MetaCyc_GHGJ_3049_MONOMER or MetaCyc_GHGJ_3098_MONOMER. KEGG R00009.
- H2O + cis-aconitate(3-) <=> citrate in the intracellular. citrate hydro-lyase (cis-aconitate-forming) (EC 4.2.1.3, 4.2.1.4), encoded by Varpa_1580 or Varpa_1593 or Varpa_3645 or MetaCyc_GHGJ_1593_MONOMER or MetaCyc_GHGJ_1606_MONOMER. KEGG R01325.
- H2O + acetyl-CoA(4-) + oxaloacetate <=> H(+) + CoA + citrate in the intracellular. acetyl-CoA:oxaloacetate C-acetyltransferase (thioester-hydrolysing) (EC 2.3.3.1, 2.3.3.3, 4.1.3.7), encoded by Varpa_1410 or Varpa_1569 or Varpa_5343 or Varpa_5723 or Varpa_5724 or Varpa_1578 or Varpa_3860 or Varpa_4501 or MetaCyc_GHGJ_1424_MONOMER or MetaCyc_GHGJ_1582_MONOMER or MetaCyc_GHGJ_5401_MONOMER or MetaCyc_GHGJ_5788_MONOMER or MetaCyc_GHGJ_5787_MONOMER. KEGG R00351.
- CoA + acetoacetyl-CoA(4-) <=> 2 acetyl-CoA(4-) in the intracellular. Acetyl-CoA:acetyl-CoA C-acetyltransferase (EC 2.3.1.16, 2.3.1.9), encoded by Varpa_0733 or Varpa_0879 or Varpa_2110 or Varpa_3184 or Varpa_3867 or Varpa_5266 or Varpa_5373. KEGG R00238.
- succinyl-CoA(5-) <=> (R)-methylmalonyl-CoA(5-) in the intracellular. (R)-Methylmalonyl-CoA CoA-carbonylmutase (EC 5.4.99.2), encoded by Varpa_3765. KEGG R00833.
- H(+) + (S)-methylmalonyl-CoA(5-) + ADP + phosphate <=> ATP + bicarbonate + propionyl-CoA(4-) in the intracellular. Propanoyl-CoA:carbon-dioxide ligase (ADP-forming) (EC 6.4.1.3), encoded by Varpa_3760 or Varpa_3761. KEGG R01859.

Genes: Varpa_1580, Varpa_1593, Varpa_3645, MetaCyc_GHGJ_1593_MONOMER, MetaCyc_GHGJ_1606_MONOMER, Varpa_1410, Varpa_1569, Varpa_5343, Varpa_5723, Varpa_5724, Varpa_1578, Varpa_3860, Varpa_4501, MetaCyc_GHGJ_1424_MONOMER, MetaCyc_GHGJ_1582_MONOMER, MetaCyc_GHGJ_5401_MONOMER, MetaCyc_GHGJ_5788_MONOMER, MetaCyc_GHGJ_5787_MONOMER, Varpa_1576, Varpa_0733, Varpa_0879, Varpa_2110, Varpa_3184, Varpa_3867, Varpa_5266, Varpa_5373, Varpa_0164, Varpa_1796, Varpa_0145, Varpa_5398, MetaCyc_GHGJ_165_MONOMER, MetaCyc_GHGJ_1814_MONOMER, Varpa_3160, Varpa_3514, MetaCyc_GHGJ_3187_MONOMER, Varpa_2332, MetaCyc_GHGJ_3550_MONOMER, Varpa_0606, Varpa_4534, Varpa_5352, MetaCyc_GHGJ_4584_MONOMER, Varpa_3765, Varpa_3760, Varpa_3761, Varpa_0192, MetaCyc_GHGJ_198_MONOMER, Varpa_1604, Varpa_0471, MetaCyc_GHGJ_477_MONOMER, Varpa_4572, Varpa_5861, MetaCyc_GHGJ_4622_MONOMER, MetaCyc_GHGJ_5926_MONOMER, Varpa_4282, Varpa_3949, Varpa_0279, Varpa_3561, MetaCyc_GHGJ_3597_MONOMER, Varpa_5450, MetaCyc_GHGJ_5513_MONOMER, Varpa_5201, Varpa_0226, Varpa_0227, Varpa_0228, Varpa_3611, Varpa_3618, Varpa_3619, Varpa_3621, Varpa_5181, Varpa_5183, Varpa_5184, Varpa_5185, MetaCyc_GHGJ_3646_MONOMER, MetaCyc_GHGJ_3647_MONOMER, MetaCyc_GHGJ_3657_MONOMER, MetaCyc_GHGJ_4785_MONOMER, MetaCyc_GHGJ_5239_MONOMER, Varpa_2280, Varpa_4573, MetaCyc_GHGJ_2300_MONOMER, MetaCyc_GHGJ_4377_MONOMER, MetaCyc_GHGJ_4623_MONOMER, MetaCyc_GHGJ_5539_MONOMER, Varpa_4571, MetaCyc_GHGJ_4621_MONOMER, Varpa_0614, Varpa_1963, Varpa_4346, Varpa_5965, Varpa_3601, Varpa_3886, Varpa_1695, Varpa_2588, Varpa_4901, Varpa_5610, Varpa_0626, Varpa_1521, Varpa_1785, MetaCyc_GHGJ_632_MONOMER, MetaCyc_GHGJ_1802_MONOMER, Varpa_0734, Varpa_3856, Varpa_2331, MetaCyc_GHGJ_2350_MONOMER, Varpa_0535, Varpa_3022, MetaCyc_GHGJ_4684_MONOMER, MetaCyc_GHGJ_541_MONOMER, MetaCyc_GHGJ_3049_MONOMER, MetaCyc_GHGJ_3098_MONOMER, Varpa_1238, MetaCyc_GHGJ_515_MONOMER, MetaCyc_GHGJ_1250_MONOMER, MetaCyc_GHGJ_234_MONOMER, MetaCyc_GHGJ_5980_MONOMER